Histidine metabolism in Bacillus subtilis subsp. subtilis str. 168
Subsystem of puh1_transposed_filled_constrained (YahyaFarooqi/AntiGEM), a genome-scale metabolic model of Bacillus subtilis subsp. subtilis str. 168. It holds 6 reactions and 6 genes.
The model file names no subsystems; reactions are grouped by the subsystem or pathway that their identifiers have in BiGG, VMH, KEGG or MetaCyc, so a group may be only a fragment of its pathway.

- H2O + L-Histidinol phosphate => L-Histidinol + Phosphate in the cytosol. Histidinol-phosphatase (EC 3.1.3.15), encoded by hisK [BSU29620]. Rhea 14466, 14467; KEGG R03013; MetaNetX MNXR100642.
- H2O + L-Histidinol + 2 NAD+ => 3 H+ + L-Histidine + 2 NADH in the cytosol. Histidinol dehydrogenase (EC 1.1.1.23), encoded by hisD [BSU34910]. Rhea 20641, 20642; KEGG R01158; MetaNetX MNXR100587.
- 1-(5-Phosphoribosyl)-5-[(5-phosphoribosylamino)methylideneamino]imidazole-4-carboxamide <=> 5-[(5-phospho-1-deoxyribulos-1-ylamino)methylideneamino]-1-(5-phosphoribosyl)imidazole-4-carboxamide in the cytosol. 1-(5-phosphoribosyl)-5-[(5-phosphoribosylamino)methylideneamino)imidazole-4-carboxamide isomerase (EC 5.3.1.16), encoded by hisA [BSU34880]. Rhea 15471, 15472; KEGG R04640; MetaNetX MNXR103169.
- ATP + Alpha-D-Ribose 5-phosphate <=> AMP + H+ + 5-Phospho-alpha-D-ribose 1-diphosphate in the cytosol. Phosphoribosylpyrophosphate synthetase (EC 2.7.6.1), encoded by prs [BSU00510]. MetaNetX MNXR103215.
- ATP + 5-Phospho-alpha-D-ribose 1-diphosphate <=> Diphosphate + 1-(5-Phosphoribosyl)-ATP in the cytosol. ATP phosphoribosyltransferase (EC 2.4.2.17), encoded by hisG [BSU34920]. Rhea 18476, 18475; KEGG R01071; MetaNetX MNXR96132.
- H2O + 1-(5-Phosphoribosyl)-ATP => H+ + Diphosphate + 1-(5-Phosphoribosyl)-AMP in the cytosol. Phosphoribosyl-ATP pyrophosphatase (EC 3.6.1.31), encoded by hisIE [BSU34860]. Rhea 22829, 22828; KEGG R04035; MetaNetX MNXR103155.